One subsystem of ModelinRefCondition_ump (SystemsBioinformatics/cbmpy), a genome-scale metabolic model of an organism or community that the file does not name: 5 reactions.
The model file names no subsystems; reactions are grouped by the subsystem or pathway that their identifiers have in BiGG, VMH, KEGG or MetaCyc, so a group may be only a fragment of its pathway.

reaction | equation | compartment | EC | gene rule | PMID
2-dehydro-3-deoxy-phosphogluconate aldolase | 4-Hydroxy-2-oxoglutarate <-> Pyruvate + Glyoxylate | cytosol | 4.1.3.16, 4.1.3.42 | - | -
serine-glyoxilate aminotransferase | Glyoxylate + L-Serine <-> Glycine + Hydroxypyruvate | cytosol | 2.6.1.45 | - | -
glyoxylate dehydrogenase | O2 + H2O + Glyoxylate <-> H+ + Hydrogen peroxide + Oxalate | cytosol | 1.2.3.5 | - | -
Glycolate oxidase | O2 + Glycolate -> Hydrogen peroxide + Glyoxylate | cytosol | 1.1.3.15 | - | -
Formate Dehydrogenase (ferrocytochrome c6) (periplasm) | 2 Ferricytochrome c6 [periplasm] + Formate [cytosol] -> H+ [cytosol] + CO2 [cytosol] + 2 Ferrocytochrome c6 [periplasm] | several | - | - | -

Subsystem: Glyoxylate and dicarboxylate metabolism